Lactobacillus rhamnosus strain Lr108 (Tjmoutinho/Lactobacillus): Retinol metabolism
Organism: Lacticaseibacillus rhamnosus
4 reactions and 3 genes.
The model file names no subsystems; reactions are grouped by the subsystem or pathway that their identifiers have in BiGG, VMH, KEGG or MetaCyc, so a group may be only a fragment of its pathway.

reaction | equation | compartment | EC | gene rule | PMID
Palmitoyl-CoA:retinol O-acyltransferase | Palmitoyl-CoA + Retinol <-> CoA + Retinol palmitate | cytosol | 2.3.1.76 | 47715__SBML_DOT^SBML_DOT__peg_._1892 | -
Acyl-CoA:retinol O-acyltransferase | Retinol + Acyl-CoA <-> CoA + H+ + Retinyl ester | cytosol | 2.3.1.76 | 47715__SBML_DOT^SBML_DOT__peg_._1892 | -
Retinol:NAD+ oxidoreductase | NAD + Retinol <-> NADH + H+ + Retinal | cytosol | 1.1.1.1, 1.1.1.105 | 47715__SBML_DOT^SBML_DOT__peg_._1627 or 47715__SBML_DOT^SBML_DOT__peg_._385 | -
Palmitoyl-CoA:retinol O-acyltransferase | Palmitoyl-CoA + 11-cis-Retinol <-> CoA + 11-cis-Retinyl palmitate | cytosol | 2.3.1.76 | 47715__SBML_DOT^SBML_DOT__peg_._1892 | -

Genes: 47715__SBML_DOT^SBML_DOT__peg_._1892, 47715__SBML_DOT^SBML_DOT__peg_._1627, 47715__SBML_DOT^SBML_DOT__peg_._385